One subsystem of AGORA2 Enterococcus faecium UAA1023, a genome-scale metabolic model of Enterococcus faecium UAA1023, version 2.01: 11 reactions and 11 genes.

1. N-Acetylglucosamine Kinase, EC 2.7.1.59
   N-acetyl-D-glucosamine + ATP => N-acetyl-D-glucosamine 6-phosphate(2-) + ADP + H+  (cytosol)
   Rhea 17420; KEGG R01201; MetaNetX MNXR95249

2. N-Acetylglucosamine-6-Phosphate Deacetylase, EC 3.5.1.25
   N-acetyl-D-glucosamine 6-phosphate(2-) + H2O => Acetate + D-Glucosamine 6-phosphate  (cytosol)
   Genes: U9U_RS17255
   Rhea 22939; KEGG R02059; MetaNetX MNXR95528

3. Glucosamine-6-Phosphate Deaminase, EC 3.5.99.6
   D-Glucosamine 6-phosphate + H2O => D-Fructose 6-phosphate + Ammonium  (cytosol)
   Genes: U9U_RS06005
   Rhea 12175; KEGG R00765; MetaNetX MNXR99905

4. Glutamine-Fructose-6-Phosphate Transaminase, EC 2.6.1.16
   D-Fructose 6-phosphate + L-glutamine => D-Glucosamine 6-phosphate + L-glutamate  (cytosol)
   Genes: 1158549.3.2068.peg
   MetaNetX MNXR100107

5. N-acetylmannosamine 6-phosphate epimerase, EC 5.1.3.9
   N-acetyl-D-mannosamine 6-phosphate(2-) <=> N-acetyl-D-glucosamine 6-phosphate(2-)  (cytosol)
   Genes: U9U_RS09225 or U9U_RS15895
   MetaNetX MNXR81674

6. N-Acetyl-D-Mannosamine Kinase, EC 2.7.1.60
   N-acetyl-D-mannosamine + ATP => N-acetyl-D-mannosamine 6-phosphate(2-) + ADP + H+  (cytosol)
   Genes: U9U_RS13435
   Rhea 25256; KEGG R02705; MetaNetX MNXR95805

7. UDP-N-Acetylglucosamine Diphosphorylase, EC 2.7.7.23
   N-Acetyl-D-glucosamine 1-phosphate + H+ + UTP => Diphosphate + UDP-N-acetyl-alpha-D-glucosamine(2-)  (cytosol)
   Genes: 1158549.3.412_5_4.peg
   MetaNetX MNXR105033

8. UDP-N-acetylglucosamine 2-epimerase, EC 5.1.3.14
   UDP-N-acetyl-alpha-D-glucosamine(2-) <=> UDP-N-acetyl-D-mannosamine  (cytosol)
   MetaNetX MNXR55976

9. beta-1,4-N-acetylmannosaminyltransferase, EC 2.4.1.187
   UDP-N-acetyl-D-mannosamine + Undecaprenyl diphospho N-acetyl-glucosamine <=> N-Acetyl-beta-D-mannosaminyl-1,4-N-acetyl-D- glucosaminyldiphosphoundecaprenol + H+ + UDP  (cytosol)
   MetaNetX MNXR71097

10. UDP-N-Acetylglucosamine 4-Epimerase, EC 5.1.3.7
   UDP-N-acetyl-alpha-D-glucosamine(2-) <=> UDP-N-acetyl-D-galactosamine(2-)  (cytosol)
   Genes: U9U_RS14770 or U9U_RS11480
   MetaNetX MNXR55978

11. UDP-N-acetylglucosamine 1-carboxyvinyltransferase (EC 2.5.1.7)
   Phosphoenolpyruvate + UDP-N-acetyl-alpha-D-glucosamine(2-) <=> phosphate + UDP-N-acetyl-3-O-(1-carboxyvinyl)-D-glucosamine  (cytosol)
   Genes: U9U_RS10555 or U9U_RS13415
   MetaNetX MNXR55980

Subsystem: Aminosugar metabolism